Primary bile acid biosynthesis in Ligilactobacillus salivarius
Subsystem of Lactobacillus salivarius strain CCuG38008 (Tjmoutinho/Lactobacillus), a genome-scale metabolic model of Ligilactobacillus salivarius. It holds 8 reactions and 4 genes.
The model file names no subsystems; reactions are grouped by the subsystem or pathway that their identifiers have in BiGG, VMH, KEGG or MetaCyc, so a group may be only a fragment of its pathway.

reaction | equation | compartment | EC | gene rule | PMID
rxn02796_c: chenodeoxycholoyltaurine amidohydrolase | H2O + Taurochenodeoxycholate <=> Taurine + Chenodiol | cytosol | 3.5.1.24, 3.5.1.74 | 1624__SBML_DOTASBML_DOT__peg_._1041 or 1624__SBML_DOTASBML_DOT__peg_._650 | -
rxn02015_c: Taurocholate amidohydrolase | H2O + Taurocholate <=> Taurine + Cholate | cytosol | 3.5.1.24 | 1624__SBML_DOTASBML_DOT__peg_._1041 or 1624__SBML_DOTASBML_DOT__peg_._650 | -
rxn04068_c: Glycocholate amidohydrolase | H2O + Glycocholate <=> Glycine + Cholate | cytosol | 3.5.1.24 | 1624__SBML_DOTASBML_DOT__peg_._1041 or 1624__SBML_DOTASBML_DOT__peg_._650 | -
rxn02795_c: Glycochenodeoxycholate amidohydrolase | H2O + Glycochenodeoxycholate <=> Glycine + Chenodiol | cytosol | 3.5.1.24 | 1624__SBML_DOTASBML_DOT__peg_._1041 or 1624__SBML_DOTASBML_DOT__peg_._650 | -
rxn02639_c: 3alpha,7alpha,12alpha-trihydroxy-5beta-cholanoyl-CoA:propanoyl-CoA C-acyltransferase | Propionyl-CoA + Choloyl-CoA <=> CoA + 3alpha,7alpha,12alpha-Trihydroxy-5beta-24-oxocholestanoyl-CoA | cytosol | 2.3.1.176 | 1624__SBML_DOTASBML_DOT__peg_._1038 | -
rxn03289_c: 3alpha,7alpha,12alpha,24-tetrahydroxy-5beta-cholestanoyl-CoA:NAD+ oxidoreductase | NAD + 3alpha,7alpha,12alpha,24-Tetrahydroxy-5beta-cholestanoyl-CoA <=> NADH + H+ + 3alpha,7alpha,12alpha-Trihydroxy-5beta-24-oxocholestanoyl-CoA | cytosol | 1.1.1.35 | 1624__SBML_DOTASBML_DOT__peg_._1884 | -
rxn03287_c: 3alpha,7alpha,24-trihydroxy-5beta-cholestanoyl-CoA:NAD+ oxidoreductase | NAD + 3alpha,7alpha,24-Trihydroxy-5beta-cholestanoyl-CoA <=> NADH + H+ + 3alpha,7alpha-Dihydroxy-5beta-24-oxocholestanoyl-CoA | cytosol | 1.1.1.35 | 1624__SBML_DOTASBML_DOT__peg_._1884 | -
rxn14138_c: Propanoyl-CoA:acetyl-CoA C-acyltransferase | Propionyl-CoA + Chenodeoxycholoyl-CoA <=> CoA + 3alpha,7alpha-Dihydroxy-5beta-24-oxocholestanoyl-CoA | cytosol | 2.3.1.176 | 1624__SBML_DOTASBML_DOT__peg_._1038 | -

Genes: 1624__SBML_DOTASBML_DOT__peg_._1041, 1624__SBML_DOTASBML_DOT__peg_._650, 1624__SBML_DOTASBML_DOT__peg_._1038, 1624__SBML_DOTASBML_DOT__peg_._1884